One subsystem of SRR9274718.asm1 (Gibbons-Lab/2021_microbiome_course_data), a genome-scale metabolic model of an organism or community that the file does not name: 198 reactions and 101 genes (part 2 of 2).
The model file names no subsystems; reactions are grouped by the subsystem or pathway that their identifiers have in BiGG, VMH, KEGG or MetaCyc, so a group may be only a fragment of its pathway.

reaction | equation | compartment | EC | gene rule | PMID
Ornithine transport via ABC system (periplasm) | ATP [cytosol] + H2O [cytosol] + Ornithine [periplasm] -> ADP [cytosol] + H+ [cytosol] + Ornithine [cytosol] + Phosphate [cytosol] | several | 3.6.3.21 | k141_6_54 or (k141_39_42 and k141_44_119) or (k141_39_42 and k141_6_54) or (k141_39_44 and k141_44_119) or (k141_39_44 and k141_6_54 and k141_6_55) or (k141_39_42 and k141_6_24 and k141_6_25 and k141_6_27) | -
Phosphatidate transport via ABC system (n-C12:0, periplasm) | ATP [cytosol] + H2O [cytosol] + 1,2-didodecanoyl-sn-glycerol 3-phosphate [cytosol] -> ADP [cytosol] + H+ [cytosol] + 1,2-didodecanoyl-sn-glycerol 3-phosphate [periplasm] + Phosphate [cytosol] | several | - | k141_36_13 | -
Phosphatidate transport via ABC system (n-C14:0, periplasm) | ATP [cytosol] + H2O [cytosol] + 1,2-ditetradecanoyl-sn-glycerol 3-phosphate [cytosol] -> ADP [cytosol] + H+ [cytosol] + 1,2-ditetradecanoyl-sn-glycerol 3-phosphate [periplasm] + Phosphate [cytosol] | several | - | k141_36_13 | -
Phosphatidate transport via ABC system (n-C14:1, periplasm) | ATP [cytosol] + H2O [cytosol] + 1,2-ditetradec-7-enoyl-sn-glycerol 3-phosphate [cytosol] -> ADP [cytosol] + H+ [cytosol] + 1,2-ditetradec-7-enoyl-sn-glycerol 3-phosphate [periplasm] + Phosphate [cytosol] | several | - | k141_36_13 | -
Phosphatidate transport via ABC system (n-C16:0, periplasm) | ATP [cytosol] + H2O [cytosol] + 1,2-dihexadecanoyl-sn-glycerol 3-phosphate [cytosol] -> ADP [cytosol] + H+ [cytosol] + 1,2-dihexadecanoyl-sn-glycerol 3-phosphate [periplasm] + Phosphate [cytosol] | several | - | k141_36_13 | -
Phosphatidate transport via ABC system (n-C16:1, periplasm) | ATP [cytosol] + H2O [cytosol] + 1,2-dihexadec-9-enoyl-sn-glycerol 3-phosphate [cytosol] -> ADP [cytosol] + H+ [cytosol] + 1,2-dihexadec-9-enoyl-sn-glycerol 3-phosphate [periplasm] + Phosphate [cytosol] | several | - | k141_36_13 | -
Phosphatidate transport via ABC system (n-C18:0, periplasm) | ATP [cytosol] + H2O [cytosol] + 1,2-dioctadecanoyl-sn-glycerol 3-phosphate [cytosol] -> ADP [cytosol] + H+ [cytosol] + 1,2-dioctadecanoyl-sn-glycerol 3-phosphate [periplasm] + Phosphate [cytosol] | several | - | k141_36_13 | -
Phosphatidate transport via ABC system (n-C18:1, periplasm) | ATP [cytosol] + H2O [cytosol] + 1,2-dioctadec-11-enoyl-sn-glycerol 3-phosphate [cytosol] -> ADP [cytosol] + H+ [cytosol] + 1,2-dioctadec-11-enoyl-sn-glycerol 3-phosphate [periplasm] + Phosphate [cytosol] | several | - | k141_36_13 | -
Phosphatidylethanolamine transport via ABC system (n-C12:0, periplasm) | ATP [cytosol] + H2O [cytosol] + Phosphatidylethanolamine (didodecanoyl, n-C12:0) [cytosol] -> ADP [cytosol] + H+ [cytosol] + Phosphatidylethanolamine (didodecanoyl, n-C12:0) [periplasm] + Phosphate [cytosol] | several | - | k141_36_13 | -
Phosphatidylethanolamine transport via ABC system (n-C14:0, periplasm) | ATP [cytosol] + H2O [cytosol] + Phosphatidylethanolamine (ditetradecanoyl, n-C14:0) [cytosol] -> ADP [cytosol] + H+ [cytosol] + Phosphatidylethanolamine (ditetradecanoyl, n-C14:0) [periplasm] + Phosphate [cytosol] | several | - | k141_36_13 | -
Phosphatidylethanolamine transport via ABC system (n-C14:1, periplasm) | ATP [cytosol] + H2O [cytosol] + Phosphatidylethanolamine (ditetradec-7-enoyl, n-C14:1) [cytosol] -> ADP [cytosol] + H+ [cytosol] + Phosphatidylethanolamine (ditetradec-7-enoyl, n-C14:1) [periplasm] + Phosphate [cytosol] | several | - | k141_36_13 | -
Phosphatidylethanolamine transport via ABC system (n-C16:0, periplasm) | ATP [cytosol] + H2O [cytosol] + Phosphatidylethanolamine (dihexadecanoyl, n-C16:0) [cytosol] -> ADP [cytosol] + H+ [cytosol] + Phosphatidylethanolamine (dihexadecanoyl, n-C16:0) [periplasm] + Phosphate [cytosol] | several | - | k141_36_13 | -
Phosphatidylethanolamine transport via ABC system (n-C16:1, periplasm) | ATP [cytosol] + H2O [cytosol] + Phosphatidylethanolamine (dihexadec-9enoyl, n-C16:1) [cytosol] -> ADP [cytosol] + H+ [cytosol] + Phosphatidylethanolamine (dihexadec-9enoyl, n-C16:1) [periplasm] + Phosphate [cytosol] | several | - | k141_36_13 | -
Phosphatidylethanolamine transport via ABC system (n-C18:0, periplasm) | ATP [cytosol] + H2O [cytosol] + Phosphatidylethanolamine (dioctadecanoyl, n-C18:0) [cytosol] -> ADP [cytosol] + H+ [cytosol] + Phosphatidylethanolamine (dioctadecanoyl, n-C18:0) [periplasm] + Phosphate [cytosol] | several | - | k141_36_13 | -
Phosphatidylethanolamine transport via ABC system (n-C18:1, periplasm) | ATP [cytosol] + H2O [cytosol] + Phosphatidylethanolamine (dioctadec-11-enoyl, n-C18:1) [cytosol] -> ADP [cytosol] + H+ [cytosol] + Phosphatidylethanolamine (dioctadec-11-enoyl, n-C18:1) [periplasm] + Phosphate [cytosol] | several | - | k141_36_13 | -
Phosphatidylglycerol transport via ABC system (n-C12:0, periplasm) | ATP [cytosol] + H2O [cytosol] + Phosphatidylglycerol (didodecanoyl, n-C12:0) [cytosol] -> ADP [cytosol] + H+ [cytosol] + Phosphatidylglycerol (didodecanoyl, n-C12:0) [periplasm] + Phosphate [cytosol] | several | - | k141_36_13 | -
Phosphatidylglycerol transport via ABC system (n-C14:0, periplasm) | ATP [cytosol] + H2O [cytosol] + Phosphatidylglycerol (ditetradecanoyl, n-C14:0) [cytosol] -> ADP [cytosol] + H+ [cytosol] + Phosphatidylglycerol (ditetradecanoyl, n-C14:0) [periplasm] + Phosphate [cytosol] | several | - | k141_36_13 | -
Phosphatidylglycerol transport via ABC system (n-C14:1, periplasm) | ATP [cytosol] + H2O [cytosol] + Phosphatidylglycerol (ditetradec-7-enoyl, n-C14:1) [cytosol] -> ADP [cytosol] + H+ [cytosol] + Phosphatidylglycerol (ditetradec-7-enoyl, n-C14:1) [periplasm] + Phosphate [cytosol] | several | - | k141_36_13 | -
Phosphatidylglycerol transport via ABC system (n-C16:0, periplasm) | ATP [cytosol] + H2O [cytosol] + Phosphatidylglycerol (dihexadecanoyl, n-C16:0) [cytosol] -> ADP [cytosol] + H+ [cytosol] + Phosphatidylglycerol (dihexadecanoyl, n-C16:0) [periplasm] + Phosphate [cytosol] | several | - | k141_36_13 | -
Phosphatidylglycerol transport via ABC system (n-C16:1, periplasm) | ATP [cytosol] + H2O [cytosol] + Phosphatidylglycerol (dihexadec-9-enoyl, n-C16:1) [cytosol] -> ADP [cytosol] + H+ [cytosol] + Phosphatidylglycerol (dihexadec-9-enoyl, n-C16:1) [periplasm] + Phosphate [cytosol] | several | - | k141_36_13 | -
Phosphatidylglycerol transport via ABC system (n-C18:0, periplasm) | ATP [cytosol] + H2O [cytosol] + Phosphatidylglycerol (dioctadecanoyl, n-C18:0) [cytosol] -> ADP [cytosol] + H+ [cytosol] + Phosphatidylglycerol (dioctadecanoyl, n-C18:0) [periplasm] + Phosphate [cytosol] | several | - | k141_36_13 | -
Phosphatidylglycerol transport via ABC system (n-C18:1, periplasm) | ATP [cytosol] + H2O [cytosol] + Phosphatidylglycerol (dioctadec-11-enoyl, n-C18:1) [cytosol] -> ADP [cytosol] + H+ [cytosol] + Phosphatidylglycerol (dioctadec-11-enoyl, n-C18:1) [periplasm] + Phosphate [cytosol] | several | - | k141_36_13 | -
Phosphatidylglycerophosphate transport via ABC system (n-C12:0, periplasm) | ATP [cytosol] + H2O [cytosol] + Phosphatidylglycerophosphate (didodecanoyl, n-C12:0) [cytosol] -> ADP [cytosol] + H+ [cytosol] + Phosphatidylglycerophosphate (didodecanoyl, n-C12:0) [periplasm] + Phosphate [cytosol] | several | - | k141_36_13 | -
Phosphatidylglycerophosphate transport via ABC system (n-C14:0, periplasm) | ATP [cytosol] + H2O [cytosol] + Phosphatidylglycerophosphate (ditetradecanoyl, n-C14:0) [cytosol] -> ADP [cytosol] + H+ [cytosol] + Phosphatidylglycerophosphate (ditetradecanoyl, n-C14:0) [periplasm] + Phosphate [cytosol] | several | - | k141_36_13 | -
Phosphatidylglycerophosphate transport via ABC system (n-C14:1, periplasm) | ATP [cytosol] + H2O [cytosol] + Phosphatidylglycerophosphate (ditetradec-7-enoyl, n-C14:1) [cytosol] -> ADP [cytosol] + H+ [cytosol] + Phosphatidylglycerophosphate (ditetradec-7-enoyl, n-C14:1) [periplasm] + Phosphate [cytosol] | several | - | k141_36_13 | -
Phosphatidylglycerophosphate transport via ABC system (n-C16:0, periplasm) | ATP [cytosol] + H2O [cytosol] + Phosphatidylglycerophosphate (dihexadecanoyl, n-C16:0) [cytosol] -> ADP [cytosol] + H+ [cytosol] + Phosphatidylglycerophosphate (dihexadecanoyl, n-C16:0) [periplasm] + Phosphate [cytosol] | several | - | k141_36_13 | -
Phosphatidylglycerophosphate transport via ABC system (n-C16:1, periplasm) | ATP [cytosol] + H2O [cytosol] + Phosphatidylglycerophosphate (dihexadec-9-enoyl, n-C16:1) [cytosol] -> ADP [cytosol] + H+ [cytosol] + Phosphatidylglycerophosphate (dihexadec-9-enoyl, n-C16:1) [periplasm] + Phosphate [cytosol] | several | - | k141_36_13 | -
Phosphatidylglycerophosphate transport via ABC system (n-C18:0, periplasm) | ATP [cytosol] + H2O [cytosol] + Phosphatidylglycerophosphate (dioctadecanoyl, n-C18:0) [cytosol] -> ADP [cytosol] + H+ [cytosol] + Phosphatidylglycerophosphate (dioctadecanoyl, n-C18:0) [periplasm] + Phosphate [cytosol] | several | - | k141_36_13 | -
Phosphatidylglycerophosphate transport via ABC system (n-C18:1, periplasm) | ATP [cytosol] + H2O [cytosol] + Phosphatidylglycerophosphate (dioctadec-11-enoyl, n-C18:1) [cytosol] -> ADP [cytosol] + H+ [cytosol] + Phosphatidylglycerophosphate (dioctadec-11-enoyl, n-C18:1) [periplasm] + Phosphate [cytosol] | several | - | k141_36_13 | -
Na+/Propionate symporter (periplasm) | Sodium [periplasm] + Propionate (n-C3:0) [periplasm] -> Sodium [cytosol] + Propionate (n-C3:0) [cytosol] | several | - | k141_6_528 | -
L-proline transport via ABC system (periplasm) | ATP [cytosol] + H2O [cytosol] + L-Proline [periplasm] -> ADP [cytosol] + H+ [cytosol] + Phosphate [cytosol] + L-Proline [cytosol] | several | - | k141_36_35 or k141_6_20 or (k141_39_43 and k141_39_45 and k141_6_26) or (k141_6_482 and k141_6_483 and k141_6_484 and k141_6_485 and k141_6_85) | -
L-proline reversible transport via proton symport (periplasm) | H+ [periplasm] + L-Proline [periplasm] -> H+ [cytosol] + L-Proline [cytosol] | several | - | k141_6_454 | -
Na+/Proline-L symporter (periplasm) | Sodium [periplasm] + L-Proline [periplasm] -> Sodium [cytosol] + L-Proline [cytosol] | several | - | k141_6_528 | -
Putrescine transport via ABC system (periplasm) | ATP [cytosol] + H2O [cytosol] + Putrescine [periplasm] -> ADP [cytosol] + H+ [cytosol] + Phosphate [cytosol] + Putrescine [cytosol] | several | 3.6.3.31 | k141_29_172 or k141_34_90 or k141_35_24 or k141_41_11 or k141_6_339 or k141_6_62 or (k141_17_5 and k141_6_339) | -
Putrescine transport in via proton symport | H+ [periplasm] + Putrescine [periplasm] -> H+ [cytosol] + Putrescine [cytosol] | several | - | k141_6_36 | -
Quinate transport (periplasm) | Quinate [periplasm] <-> Quinate [cytosol] | several | - | - | -
Quinateproton symport transport | H+ [periplasm] + Quinate [periplasm] -> H+ [cytosol] + Quinate [cytosol] | several | - | k141_6_471 | -
R 3 Hydroxy acid transport diffusion C101   periplasm | 3 Hydroxy 4Z decenic acid [periplasm] <-> 3 Hydroxy 4Z decenic acid [cytosol] | several | - | - | -
R 3 Hydroxy acid transport diffusion C80   periplasm | 3 hydroxyoctanoic acid [periplasm] <-> 3 hydroxyoctanoic acid [cytosol] | several | - | - | -
D-ribose transport via ABC system (periplasm) | ATP [cytosol] + H2O [cytosol] + D-Ribose [periplasm] -> ADP [cytosol] + H+ [cytosol] + Phosphate [cytosol] + D-Ribose [cytosol] | several | 3.6.3.17 | k141_29_129 or k141_29_185 or k141_44_74 or k141_6_125 | -
Salmochelin S4 transport via ABC system periplasm | ATP [cytosol] + H2O [cytosol] + Salmochelin-S4 [cytosol] -> ADP [cytosol] + H+ [cytosol] + Phosphate [cytosol] + Salmochelin-S4 [periplasm] | several | - | k141_36_14 | -
L-serine via sodium symport (periplasm) | Sodium [periplasm] + L-Serine [periplasm] -> Sodium [cytosol] + L-Serine [cytosol] | several | - | k141_6_51 | -
Shikimate transport in via proton symport (periplasm) | H+ [periplasm] + Shikimate [periplasm] -> H+ [cytosol] + Shikimate [cytosol] | several | - | k141_6_471 | -
Sulfite transport via ABC system (periplasm) | ATP [cytosol] + H2O [cytosol] + Sulfite [periplasm] -> ADP [cytosol] + H+ [cytosol] + Phosphate [cytosol] + Sulfite [cytosol] | several | - | k141_6_339 or (k141_34_90 and k141_36_49 and k141_6_463) | -
Sucrose transport via PEP:Pyr  (periplasm) | Phosphoenolpyruvate [cytosol] + Sucrose [periplasm] -> Pyruvate [cytosol] + Sucrose 6-phosphate [cytosol] | several | - | k141_6_363 | -
L-threonine transport via ABC system (periplasm) | ATP [cytosol] + H2O [cytosol] + L-Threonine [periplasm] -> ADP [cytosol] + H+ [cytosol] + Phosphate [cytosol] + L-Threonine [cytosol] | several | - | k141_6_81 and k141_6_82 and k141_6_83 and k141_6_84 | -
L-threonine  via sodium symport (periplasm) | Sodium [periplasm] + L-Threonine [periplasm] -> Sodium [cytosol] + L-Threonine [cytosol] | several | - | k141_6_51 | -
Trinitrotoluene transport via diffusion  periplasm to cytosol  irreversible | 2 4 6 Trinitrotoluene [periplasm] -> 2 4 6 Trinitrotoluene [cytosol] | several | - | - | -
Trehalose transport via PEP:Pyr PTS (periplasm) | Phosphoenolpyruvate [cytosol] + Trehalose [periplasm] -> Pyruvate [cytosol] + Alpha,alpha'-Trehalose 6-phosphate [cytosol] | several | 2.7.1.69 | k141_6_164 or k141_6_363 | -
UHBZ1t LPAREN pp RPAREN | 4-Hydroxybenzoate [periplasm] + H+ [periplasm] -> 4-Hydroxybenzoate [cytosol] + H+ [cytosol] | several | - | k141_34_142 | -
Uric acid transporter | H+ [periplasm] + Urate [periplasm] -> H+ [cytosol] + Urate [cytosol] | several | - | k141_44_124 | -
Uracil transport in via proton symport (periplasm) | H+ [periplasm] + Uracil [periplasm] -> H+ [cytosol] + Uracil [cytosol] | several | - | k141_30_35 or k141_44_124 | -
Urea transport via facilitate diffusion (periplasm) | Urea [periplasm] <-> Urea [cytosol] | several | - | k141_41_32 | -
L-valine transport via ABC system (periplasm) | ATP [cytosol] + H2O [cytosol] + L-Valine [periplasm] -> ADP [cytosol] + H+ [cytosol] + Phosphate [cytosol] + L-Valine [cytosol] | several | - | (k141_39_43 and k141_39_45 and k141_6_26) or (k141_6_81 and k141_6_82 and k141_6_83 and k141_6_84) | -
Xanthine transport in via proton symport (periplasm) | H+ [periplasm] + Xanthine [periplasm] -> H+ [cytosol] + Xanthine [cytosol] | several | - | k141_30_35 or k141_44_124 | -
D-xylose transport via ABC system (periplasm) | ATP [cytosol] + H2O [cytosol] + D-Xylose [periplasm] -> ADP [cytosol] + H+ [cytosol] + Phosphate [cytosol] + D-Xylose [cytosol] | several | - | k141_29_185 | -
D-xylose transport in via proton symport (periplasm) | H+ [periplasm] + D-Xylose [periplasm] -> H+ [cytosol] + D-Xylose [cytosol] | several | - | k141_34_33 or k141_36_16 or k141_3_3 | -
Autoinducer-2 ABC transporter | ATP [cytosol] + H2O [cytosol] + (2R,4S)-2-methyl-2,3,3,4-tetrahydroxytetrahydrofuran [periplasm] -> ADP [cytosol] + H+ [cytosol] + (2R,4S)-2-methyl-2,3,3,4-tetrahydroxytetrahydrofuran [cytosol] + Phosphate [cytosol] | several | - | k141_6_482 | -
Quorum signal AI-2 exporter | (2R,4S)-2-methyl-2,3,3,4-tetrahydroxytetrahydrofuran [cytosol] -> (2R,4S)-2-methyl-2,3,3,4-tetrahydroxytetrahydrofuran [periplasm] | several | - | - | -
L-arabinose transport via ABC system (periplasm) | L-Arabinose [periplasm] + ATP [cytosol] + H2O [cytosol] -> ADP [cytosol] + L-Arabinose [cytosol] + H+ [cytosol] + Phosphate [cytosol] | several | 3.6.3.17 | k141_44_74 | -
L-arabinose transport via proton antiport (periplasm) | L-Arabinose [cytosol] + H+ [periplasm] -> L-Arabinose [periplasm] + H+ [cytosol] | several | - | k141_34_83 or k141_39_38 | -
L-arabinose transport via proton symport (periplasm) | L-Arabinose [periplasm] + H+ [periplasm] -> L-Arabinose [cytosol] + H+ [cytosol] | several | - | k141_36_16 | -
Cadmium (Cd+2) transport out via proton antiport (periplasm) | Cadmium [cytosol] + H+ [periplasm] + Potassium [periplasm] -> Cadmium [periplasm] + H+ [cytosol] + Potassium [cytosol] | several | - | k141_34_97 | -
Ammonium transport out via K+ antiport (periplasm) | Potassium [cytosol] + Ammonium [periplasm] -> Potassium [periplasm] + Ammonium [cytosol] | several | - | k141_6_412 | -
Cobalt transport out via proton antiporter (periplasm) | Co2+ [cytosol] + H+ [periplasm] + Potassium [periplasm] -> Co2+ [periplasm] + H+ [cytosol] + Potassium [cytosol] | several | - | k141_34_97 | -
Nickel transport out via antiport (periplasm) | H+ [periplasm] + Potassium [periplasm] + Nickel [cytosol] -> H+ [cytosol] + Potassium [cytosol] + Nickel [periplasm] | several | - | k141_34_97 | -
Zinc transport out via antiport (periplasm) | H+ [periplasm] + Potassium [periplasm] + Zinc [cytosol] -> H+ [cytosol] + Potassium [cytosol] + Zinc [periplasm] | several | - | k141_34_97 | -
Choline transport via ABC system (periplasm) | ATP [cytosol] + Choline [periplasm] + H2O [cytosol] -> ADP [cytosol] + Choline [cytosol] + H+ [cytosol] + Phosphate [cytosol] | several | - | k141_44_59 | -
Choline transport via proton antiport (periplasm) | Choline [cytosol] + H+ [periplasm] -> Choline [periplasm] + H+ [cytosol] | several | - | - | -
D-carnitine transport via ABC system (periplasm) | ATP [cytosol] + D-Carnitine [periplasm] + H2O [cytosol] -> ADP [cytosol] + D-Carnitine [cytosol] + H+ [cytosol] + Phosphate [cytosol] | several | - | k141_36_35 | -
L-carnitine/D-carnitine antiporter (periplasm) | D-Carnitine [cytosol] + L-Carnitine [periplasm] -> D-Carnitine [periplasm] + L-Carnitine [cytosol] | several | - | - | -
Chromate transport via ABC system (periplasm) | ATP [cytosol] + Chromate [periplasm] + H2O [cytosol] -> ADP [cytosol] + Chromate [cytosol] + H+ [cytosol] + Phosphate [cytosol] | several | - | k141_6_339 or (k141_34_90 and k141_36_49 and k141_6_463) | -
Chromate transport out via proton antiport (cytoplasm to periplasm) | Chromate [cytosol] + H+ [periplasm] -> Chromate [periplasm] + H+ [cytosol] | several | - | - | -
L-cysteine export via ABC system (cytoplasm to periplasm) | ATP [cytosol] + L-Cysteine [cytosol] + H2O [cytosol] -> ADP [cytosol] + L-Cysteine [periplasm] + H+ [cytosol] + Phosphate [cytosol] | several | 3.6.3.21 | k141_41_90 or k141_6_435 or (k141_41_90 and k141_6_606) | -
L-cysteine uptake via ABC system (periplasm) | ATP [cytosol] + L-Cysteine [periplasm] + H2O [cytosol] -> ADP [cytosol] + L-Cysteine [cytosol] + H+ [cytosol] + Phosphate [cytosol] | several | 3.6.3.21 | (k141_39_47 and k141_6_25) or (k141_39_47 and k141_6_24 and k141_6_25) | -
D-arabinose transport via proton symport (periplasm) | D Arabinose [periplasm] + H+ [periplasm] -> D Arabinose [cytosol] + H+ [cytosol] | several | - | k141_36_16 | -
D-arabinose transport via proton antiport (periplasm) | D Arabinose [cytosol] + H+ [periplasm] -> D Arabinose [periplasm] + H+ [cytosol] | several | - | - | -
Glycine betaine transport via ABC system (periplasm) | ATP [cytosol] + Glycine betaine [periplasm] + H2O [cytosol] -> ADP [cytosol] + Glycine betaine [cytosol] + H+ [cytosol] + Phosphate [cytosol] | several | - | k141_44_59 | -
Glycine betaine transport via proton antiport (periplasm) | Glycine betaine [cytosol] + H+ [periplasm] -> Glycine betaine [periplasm] + H+ [cytosol] | several | - | - | -
Glycine transport in via proton symport (periplasm) | Glycine [periplasm] + H+ [periplasm] -> Glycine [cytosol] + H+ [cytosol] | several | - | k141_6_441 | -
Glycine transport via facillitated diffusion | Glycine [cytosol] <-> Glycine [periplasm] | several | - | k141_41_32 | -
Glutathione export via ABC system (cytoplasm to periplasm) | ATP [cytosol] + Reduced glutathione [cytosol] + H2O [cytosol] -> ADP [cytosol] + Reduced glutathione [periplasm] + H+ [cytosol] + Phosphate [cytosol] | several | - | k141_36_13 or k141_41_90 or k141_6_435 or (k141_41_90 and k141_6_606) | -
Reduced glutathione via ABC system (periplasm) | ATP [cytosol] + Reduced glutathione [periplasm] + H2O [cytosol] -> ADP [cytosol] + Reduced glutathione [cytosol] + H+ [cytosol] + Phosphate [cytosol] | several | - | (k141_34_121 and k141_34_152 and k141_34_153) or (k141_34_121 and k141_34_151 and k141_34_152 and k141_34_153) or (k141_34_121 and k141_34_152 and k141_34_153 and k141_41_57) | -
Lactose transport via proton aniport (periplasm) | H+ [periplasm] + Lactose [cytosol] -> H+ [cytosol] + Lactose [periplasm] | several | - | k141_34_83 or k141_39_38 | -
Lactose transport via proton symport (periplasm) | H+ [periplasm] + Lactose [periplasm] -> H+ [cytosol] + Lactose [cytosol] | several | - | k141_34_42 | -
Melibiose transport in via symport (periplasm) | H+ [periplasm] + Melibiose [periplasm] -> H+ [cytosol] + Melibiose [cytosol] | several | - | k141_3_3 | -
Melibiose transport in via antiport (periplasm) | H+ [periplasm] + Melibiose [cytosol] -> H+ [cytosol] + Melibiose [periplasm] | several | - | k141_34_83 or k141_39_38 | -
Manganese transport in via permease (no H+) | Manganese [cytosol] -> Manganese [periplasm] | several | - | k141_41_61 | -
Manganese (Mn+2) transport in via proton symport (periplasm) | H+ [periplasm] + Manganese [periplasm] -> H+ [cytosol] + Manganese [cytosol] | several | - | k141_29_129 or k141_41_98 | -
Protoheme transport via ABC system  periplasm to cytosol | ATP [cytosol] + H2O [cytosol] + Protoheme [periplasm] -> ADP [cytosol] + H+ [cytosol] + Protoheme [cytosol] + Phosphate [cytosol] | several | - | k141_44_74 | -
Protoheme transport via ABC system (periplasm) | ATP [cytosol] + H2O [cytosol] + Protoheme [cytosol] -> ADP [cytosol] + H+ [cytosol] + Protoheme [periplasm] + Phosphate [cytosol] | several | 3.6.3.41 | - | -
L-phenylalanine reversible transport via proton symport (periplasm) | H+ [periplasm] + L-Phenylalanine [periplasm] -> H+ [cytosol] + L-Phenylalanine [cytosol] | several | - | k141_6_454 or k141_6_493 | -
L-phenylalanine transport out (periplasm) | L-Phenylalanine [cytosol] -> L-Phenylalanine [periplasm] | several | - | k141_6_493 | -
Spermidine transport via ABC system (periplasm) | ATP [cytosol] + H2O [cytosol] + Spermidine [periplasm] -> ADP [cytosol] + H+ [cytosol] + Phosphate [cytosol] + Spermidine [cytosol] | several | 3.6.3.31 | k141_35_24 or k141_6_339 or (k141_17_5 and k141_6_339) | -
Spermidine transport out via proton antiport (periplasm) | H+ [periplasm] + Spermidine [cytosol] -> H+ [cytosol] + Spermidine [periplasm] | several | - | - | -
L-tryptophan reversible transport via proton symport (periplasm) | H+ [periplasm] + L-Tryptophan [periplasm] -> H+ [cytosol] + L-Tryptophan [cytosol] | several | - | k141_6_454 or k141_6_493 | -
L-tryptophan transport out (periplasm) | L-Tryptophan [cytosol] -> L-Tryptophan [periplasm] | several | - | k141_6_493 | -
L-tyrosine reversible transport via proton symport (periplasm) | H+ [periplasm] + L-Tyrosine [periplasm] -> H+ [cytosol] + L-Tyrosine [cytosol] | several | - | k141_6_454 or k141_6_493 | -
L-tyrosine transport out (periplasm) | L-Tyrosine [cytosol] -> L-Tyrosine [periplasm] | several | - | k141_6_493 | -

Subsystem: Transport, Inner Membrane